Cardiolipin Biosynthesis CL(10:0/i-14:0/25:0/a-25:0) (SMP0181185, PW182877)

Organism: Homo sapiens
Category: Metabolite Pathway / Metabolic

Description
Cardiolipin (CL) is an important component of the inner mitochondrial membrane where it constitutes about 20% of the total lipid composition. It is essential for the optimal function of numerous enzymes that are involved in mitochondrial energy metabolism (Wikipedia). Cardiolipin biosynthesis occurs mainly in the mitochondria, but there also exists an alternative synthesis route for CDP-diacylglycerol that takes place in the endoplasmic reticulum. This second route may supplement this pathway. All membrane-localized enzymes are coloured dark green in the image. First, dihydroxyacetone phosphate (or glycerone phosphate) from glycolysis is used by the cytosolic enzyme glycerol-3-phosphate dehydrogenase [NAD(+)] to synthesize sn-glycerol 3-phosphate. Second, the mitochondrial outer membrane enzyme glycerol-3-phosphate acyltransferase esterifies an acyl-group to the sn-1 position of sn-glycerol 3-phosphate to form 1-acyl-sn-glycerol 3-phosphate (lysophosphatidic acid or LPA). Third, the enzyme 1-acyl-sn-glycerol-3-phosphate acyltransferase converts LPA into phosphatidic acid (PA or 1,2-diacyl-sn-glycerol 3-phosphate) by esterifying an acyl-group to the sn-2 position of the glycerol backbone. PA is then transferred to the inner mitochondrial membrane to continue cardiolipin synthesis. Fourth, magnesium-dependent phosphatidate cytidylyltransferase catalyzes the conversion of PA into CDP-diacylglycerol. Fifth, CDP-diacylglycerol--glycerol-3-phosphate 3-phosphatidyltransferase synthesizes phosphatidylglycerophosphate (PGP). Sixth, phosphatidylglycerophosphatase and protein-tyrosine phosphatase dephosphorylates PGP to form phosphatidylglycerol (PG). Last, cardiolipin synthase catalyzes the synthesis of cardiolipin by transferring a phosphatidyl group from a second CDP-diacylglycerol to PG. It requires a divalent metal cation cofactor.

References
PMID 16678169, PMID 21173190, PMID 22409430, PMID 16460752, PMID 24549054, PMID 7772607, PMID 14702039, PMID 17974005